479117.4 (emmamglass/ProbioticsAndWomensHealth): Pentose and glucuronate interconversions
Organism: Brevibacterium ravenspurgense
3 reactions and 4 genes.
The model file names no subsystems; reactions are grouped by the subsystem or pathway that their identifiers have in BiGG, VMH, KEGG or MetaCyc, so a group may be only a fragment of its pathway.
Identifiers like blut:EW640_07585 are KEGG genes, often of other species, which seem to stand in for this genome's matching genes.

1. GALU, EC 2.7.7.9
   UTP + Glucose-1-phosphate <=> PPi + UDP-glucose  (cytosol)
   Genes: blut:EW640_07585

2. D-Altronate:NAD+ 3-oxidoreductase, EC 1.1.1.58
   D-Altronate + NAD <=> D-Tagaturonate + NADH + H+  (cytosol)
   Genes: sbu:SpiBuddy_3010

3. 2,5-dioxopentanoate:NADP+ 5-oxidoreductase, EC 1.2.1.26, 1.2.1.3
   2,5-Dioxopentanoate + H2O + NADP <=> NADPH + 2-Oxoglutarate + 2 H+  (cytosol)
   Genes: bly:A2T55_14780 or bri:FDF13_00900

Genes: blut:EW640_07585, sbu:SpiBuddy_3010, bly:A2T55_14780, bri:FDF13_00900